One subsystem of HOT1A3_ProkkaAnnotation_nogap_model_SEED_model (wosnat/HOT1A3-model), a genome-scale metabolic model of an organism or community that the file does not name: 21 reactions and 25 genes.
The model file names no subsystems; reactions are grouped by the subsystem or pathway that their identifiers have in BiGG, VMH, KEGG or MetaCyc, so a group may be only a fragment of its pathway.

1. ATP:L-aspartate 4-phosphotransferase, EC 2.7.2.4
   ATP + L-Aspartate ⇌ ADP + 4-Phospho-L-aspartate  (cytosol_0)
   Genes: ACZ81_RS03465

2. L-Aspartate-4-semialdehyde:NADP+ oxidoreductase (phosphorylating), EC 1.2.1.11
   NADPH + H+ + 4-Phospho-L-aspartate → NADP + Phosphate + L-Aspartate4-semialdehyde  (cytosol_0)
   Genes: ACZ81_RS06525 or ACZ81_RS12305

3. D-Glycerate:NADP+ 2-oxidoreductase, EC 1.1.1.79, 1.1.1.81
   NADP + Glycerate ⇌ NADPH + H+ + Hydroxypyruvate  (cytosol_0)
   Genes: ACZ81_RS15450

4. D Glycerate NAD plus 2 oxidoreductase, EC 1.1.1.26, 1.1.1.29, 1.1.1.81
   NAD + Glycerate ⇌ NADH + H+ + Hydroxypyruvate  (cytosol_0)
   Genes: ACZ81_RS15450

5. ATP:L-homoserine O-phosphotransferase, EC 2.7.1.39
   ATP + L-Homoserine → ADP + H+ + O-Phospho-L-homoserine  (cytosol_0)
   Genes: ACZ81_RS15060

6. O phospho L homoserine phosphate lyase adding waterL threonine forming, EC 4.2.3.1, 4.2.99.2
   H2O + O-Phospho-L-homoserine → Phosphate + L-Threonine  (cytosol_0)
   Genes: ACZ81_RS15055

7. L threonine ammonia lyase 2 oxobutanoate forming, EC 4.3.1.19
   L-Threonine → NH3 + 2-Oxobutyrate  (cytosol_0)
   Genes: ACZ81_RS19595

8. L-Threonine:NAD+ oxidoreductase, EC 1.1.1.103
   NAD + L-Threonine ⇌ NADH + H+ + L-2-Amino-acetoacetate  (cytosol_0)
   Genes: ACZ81_RS08370 or ACZ81_RS14375 or ACZ81_RS00315

9. rxn12191, EC 1.1.1.-, 1.1.1.1
   NADP + Choline ⇌ NADPH + H+ + Betaine aldehyde  (cytosol_0)
   Genes: ACZ81_RS11285 or ACZ81_RS02770 or ACZ81_RS15785

10. p-cumic alcohol:NAD+ oxidoreductase, EC 1.2.1.8
   H2O + NAD + Betaine aldehyde → NADH + 2 H+ + BET  (cytosol_0)
   Genes: ACZ81_RS14055

11. p-Cumic alcohol:NADP+ oxidoreductase, EC 1.2.1.8
   H2O + NADP + Betaine aldehyde → NADPH + 2 H+ + BET  (cytosol_0)
   Genes: ACZ81_RS14055

12. choline dehydrogenase, EC 1.1.1.1
   NAD + Choline ⇌ NADH + H+ + Betaine aldehyde  (cytosol_0)
   Genes: ACZ81_RS11285 or ACZ81_RS02770 or ACZ81_RS15785

13. 3-Phospho-D-glycerate:NAD+ 2-oxidoreductase, EC 1.1.1.95
   NAD + 3-Phosphoglycerate ⇌ NADH + H+ + 3-Phosphonooxypyruvate  (cytosol_0)
   Genes: ACZ81_RS14595

14. 3-Phosphoserine:2-oxoglutarate aminotransferase, EC 2.6.1.52
   2-Oxoglutarate + phosphoserine ⇌ L-Glutamate + 3-Phosphonooxypyruvate  (cytosol_0)
   Genes: ACZ81_RS10685

15. Acetyl CoA glycine C acetyltransferase, EC 2.3.1.29
   Acetyl-CoA + Glycine → CoA + L-2-Amino-acetoacetate  (cytosol_0)
   Genes: ACZ81_RS00310

16. dihydrolipoylprotein:NAD+ oxidoreductase, EC 1.8.1.4
   NAD + Dihydrolipolprotein ⇌ NADH + H+ + Lipoylprotein  (cytosol_0)
   Genes: ACZ81_RS14645

17. glycine lipoylprotein oxidoreductase decarboxylating and acceptor aminomethylating, EC 1.4.4.2
   Glycine + H+ + Lipoylprotein → CO2 + S-Aminomethyldihydrolipoylprotein  (cytosol_0)
   Genes: ACZ81_RS14460

18. S aminomethyldihydrolipoylprotein 6S tetrahydrofolate aminomethyltransferase ammonia forming, EC 2.1.2.10
   Tetrahydrofolate + S-Aminomethyldihydrolipoylprotein → NH3 + 5-10-Methylenetetrahydrofolate + Dihydrolipolprotein  (cytosol_0)
   Genes: ACZ81_RS14470

19. 5,10-Methylenetetrahydrofolate:glycine hydroxymethyltransferase, EC 2.1.2.1
   H2O + Glycine + 5-10-Methylenetetrahydrofolate ⇌ L-Serine + Tetrahydrofolate  (cytosol_0)
   Genes: ACZ81_RS02475 or ACZ81_RS13050

20. L-serine ammonia-lyase, EC 4.2.1.13, 4.3.1.17, 4.3.1.19
   L-Serine → NH3 + Pyruvate  (cytosol_0)
   Genes: ACZ81_RS10115 or ACZ81_RS19595

21. L serine hydro lyase adding 1 C indol 3 ylglycerol 3 phosphate L tryptophan and glyceraldehyde 3 phosphate forming, EC 4.2.1.20
   L-Serine + Indoleglycerol phosphate → H2O + L-Tryptophan + Glyceraldehyde3-phosphate  (cytosol_0)
   Genes: ACZ81_RS06895 or ACZ81_RS06890

Subsystem: Glycine, serine and threonine metabolism